One subsystem of Rhodopseudomonas palustris CGA009 (jmcamza/biotech-strains-gems), a genome-scale metabolic model of Rhodopseudomonas palustris CGA009: 14 reactions and 1 gene.
The model file names no subsystems; reactions are grouped by the subsystem or pathway that their identifiers have in BiGG, VMH, KEGG or MetaCyc, so a group may be only a fragment of its pathway.

1. DPHAPC100
   CoA + C10:0-Medium-chain length Polyhydroxyalkanoate. -> (R)-Hydroxydecanoyl-CoA + Medium-chain length Polyhydroxyalkanoate growing.  (cytosol)

2. PHAPC100
   (R)-Hydroxydecanoyl-CoA + Medium-chain length Polyhydroxyalkanoate growing. -> CoA + C10:0-Medium-chain length Polyhydroxyalkanoate.  (cytosol)
   Genes: I8G32_RS12835

3. PHAPC120
   (R)-3-Hydroxydodecanoyl-CoA + Medium-chain length Polyhydroxyalkanoate growing. -> CoA + C12:0-Medium-chain length Polyhydroxyalkanoate.  (cytosol)
   Genes: I8G32_RS12835

4. DPHAPC120
   CoA + C12:0-Medium-chain length Polyhydroxyalkanoate. -> (R)-3-Hydroxydodecanoyl-CoA + Medium-chain length Polyhydroxyalkanoate growing.  (cytosol)

5. PHAPC121
   (R)-Hydroxydodecanoyl-5-en-CoA + Medium-chain length Polyhydroxyalkanoate growing. -> CoA + C12:1-Medium-chain length Polyhydroxyalkanoate.  (cytosol)
   Genes: I8G32_RS12835

6. DPHAPC121
   CoA + C12:1-Medium-chain length Polyhydroxyalkanoate. -> (R)-Hydroxydodecanoyl-5-en-CoA + Medium-chain length Polyhydroxyalkanoate growing.  (cytosol)

7. PHAPC140
   (R)-3-hydroxytetradecanoyl-coa + Medium-chain length Polyhydroxyalkanoate growing. -> CoA + C14:0-Medium-chain length Polyhydroxyalkanoate.  (cytosol)
   Genes: I8G32_RS12835

8. DPHAPC140
   CoA + C14:0-Medium-chain length Polyhydroxyalkanoate. -> (R)-3-hydroxytetradecanoyl-coa + Medium-chain length Polyhydroxyalkanoate growing.  (cytosol)

9. PHAPC141
   (R)-3-hydroxy-cis-myristol-7-eoyl-CoA + Medium-chain length Polyhydroxyalkanoate growing. -> CoA + C14:1-Medium-chain length Polyhydroxyalkanoate.  (cytosol)
   Genes: I8G32_RS12835

10. DPHAPC141
   CoA + C14:1-Medium-chain length Polyhydroxyalkanoate. -> (R)-3-hydroxy-cis-myristol-7-eoyl-CoA + Medium-chain length Polyhydroxyalkanoate growing.  (cytosol)

11. PHAPC60
   (R)-Hydroxyhexanoyl-CoA + Medium-chain length Polyhydroxyalkanoate growing. -> CoA + C6:0-Medium-chain length Polyhydroxyalkanoate  (cytosol)
   Genes: I8G32_RS12835

12. DPHAPC60
   CoA + C6:0-Medium-chain length Polyhydroxyalkanoate -> (R)-Hydroxyhexanoyl-CoA + Medium-chain length Polyhydroxyalkanoate growing.  (cytosol)

13. PHAPC80
   (R)-Hydroxyoctanoyl-CoA + Medium-chain length Polyhydroxyalkanoate growing. -> CoA + C8:0-Medium-chain length Polyhydroxyalkanoate.  (cytosol)
   Genes: I8G32_RS12835

14. DPHAPC80
   CoA + C8:0-Medium-chain length Polyhydroxyalkanoate. -> (R)-Hydroxyoctanoyl-CoA + Medium-chain length Polyhydroxyalkanoate growing.  (cytosol)

Subsystem: PHAs Metabolism